One subsystem of EMBL GEMs Allisonella histaminiformans DSM 15230, a genome-scale metabolic model of Allisonella histaminiformans DSM 15230: 95 reactions and 25 genes.
The model file names no subsystems; reactions are grouped by the subsystem or pathway that their identifiers have in BiGG, VMH, KEGG or MetaCyc, so a group may be only a fragment of its pathway.

reaction | equation | compartment | EC | gene rule | PMID
3-oxoacyl-[acyl-carrier-protein] reductase (n-C4:0) | Acetoacetyl-ACP + H+ + NADPH <=> (3R)-3-Hydroxyacyl-[acyl-carrier protein] + NADP+ | cytosol | 1.1.1.100 | WP_091363988.1 | -
3-hydroxyacyl-[acyl-carrier-protein] dehydratase (n-C4:0) | (3R)-3-Hydroxyacyl-[acyl-carrier protein] => But-2-enoyl-[acyl-carrier protein] + H2O | cytosol | 4.2.1.58 | WP_091362742.1 | -
Enoyl-[acyl-carrier-protein] reductase (NADH) (n-C4:0) | But-2-enoyl-[acyl-carrier protein] + H+ + NADH => Butyryl-ACP (n-C4:0ACP) + NAD+ | cytosol | 2.3.1.- | WP_091363386.1 | -
3-oxoacyl-[acyl-carrier-protein] synthase (n-C6:0) | Butyryl-ACP (n-C4:0ACP) + H+ + Malonyl-[acyl-carrier protein] => 3-Oxohexanoyl-[acyl-carrier protein] + Acyl carrier protein + CO2 | cytosol | 2.3.1.86 | WP_091363990.1 | -
3-oxoacyl-[acyl-carrier-protein] reductase (n-C6:0) | 3-Oxohexanoyl-[acyl-carrier protein] + H+ + NADPH <=> (R)-3-Hydroxyhexanoyl-[acyl-carrier protein] + NADP+ | cytosol | 2.3.1.86 | WP_091363988.1 | -
3-hydroxyacyl-[acyl-carrier-protein] dehydratase (n-C6:0) | (R)-3-Hydroxyhexanoyl-[acyl-carrier protein] => H2O + Trans-Hex-2-enoyl-[acyl-carrier protein] | cytosol | 4.2.1.59 | WP_091362742.1 | -
Enoyl-[acyl-carrier-protein] reductase (NADH) (n-C6:0) | H+ + NADH + Trans-Hex-2-enoyl-[acyl-carrier protein] => Hexanoyl-ACP (n-C6:0ACP) + NAD+ | cytosol | 2.3.1.- | WP_091363386.1 | -
3-oxoacyl-[acyl-carrier-protein] synthase (n-C8:0) | H+ + Hexanoyl-ACP (n-C6:0ACP) + Malonyl-[acyl-carrier protein] => 3-Oxooctanoyl-[acyl-carrier protein] + Acyl carrier protein + CO2 | cytosol | 2.3.1.86 | WP_091363990.1 | -
3-oxoacyl-[acyl-carrier-protein] reductase (n-C8:0) | 3-Oxooctanoyl-[acyl-carrier protein] + H+ + NADPH <=> (R)-3-Hydroxyoctanoyl-[acyl-carrier protein] + NADP+ | cytosol | 2.3.1.86 | WP_091363988.1 | -
3-hydroxyacyl-[acyl-carrier-protein] dehydratase (n-C8:0) | (R)-3-Hydroxyoctanoyl-[acyl-carrier protein] => H2O + Trans-Oct-2-enoyl-[acyl-carrier protein] | cytosol | 4.2.1.59 | WP_091362742.1 | -
Enoyl-[acyl-carrier-protein] reductase (NADH) (n-C8:0) | H+ + NADH + Trans-Oct-2-enoyl-[acyl-carrier protein] => NAD+ + Octanoyl-ACP (n-C8:0ACP) | cytosol | 2.3.1.- | WP_091363386.1 | -
3-oxoacyl-[acyl-carrier-protein] synthase (n-C10:0) | H+ + Malonyl-[acyl-carrier protein] + Octanoyl-ACP (n-C8:0ACP) => 3-Oxodecanoyl-[acyl-carrier protein] + Acyl carrier protein + CO2 | cytosol | 2.3.1.86 | WP_091363990.1 | -
3-oxoacyl-[acyl-carrier-protein] reductase (n-C10:0) | 3-Oxodecanoyl-[acyl-carrier protein] + H+ + NADPH <=> (R)-3-Hydroxydecanoyl-[acyl-carrier protein] + NADP+ | cytosol | 2.3.1.86 | WP_091363988.1 | -
3-hydroxyacyl-[acyl-carrier-protein] dehydratase (n-C10:0) | (R)-3-Hydroxydecanoyl-[acyl-carrier protein] => H2O + Trans-Dec-2-enoyl-[acyl-carrier protein] | cytosol | 4.2.1.59 | WP_091362742.1 | -
Enoyl-[acyl-carrier-protein] reductase (NADH) (n-C10:0) | H+ + NADH + Trans-Dec-2-enoyl-[acyl-carrier protein] => Decanoyl-ACP (n-C10:0ACP) + NAD+ | cytosol | 2.3.1.- | WP_091363386.1 | -
3-oxoacyl-[acyl-carrier-protein] synthase (n-C12:0) | Decanoyl-ACP (n-C10:0ACP) + H+ + Malonyl-[acyl-carrier protein] => 3-Oxododecanoyl-[acyl-carrier protein] + Acyl carrier protein + CO2 | cytosol | 2.3.1.86 | WP_091363990.1 | -
3-oxoacyl-[acyl-carrier-protein] reductase (n-C12:0) | 3-Oxododecanoyl-[acyl-carrier protein] + H+ + NADPH <=> (R)-3-Hydroxydodecanoyl-[acyl-carrier protein] + NADP+ | cytosol | 2.3.1.86 | WP_091363988.1 | -
3-hydroxyacyl-[acyl-carrier-protein] dehydratase (n-C12:0) | (R)-3-Hydroxydodecanoyl-[acyl-carrier protein] => H2O + Trans-Dodec-2-enoyl-[acyl-carrier protein] | cytosol | 4.2.1.59 | WP_091362742.1 | -
Enoyl-[acyl-carrier-protein] reductase (NADH) (n-C12:0) | H+ + NADH + Trans-Dodec-2-enoyl-[acyl-carrier protein] => Dodecanoyl-ACP (n-C12:0ACP) + NAD+ | cytosol | 2.3.1.- | WP_091363386.1 | -
3-oxoacyl-[acyl-carrier-protein] synthase (n-C14:0) | Dodecanoyl-ACP (n-C12:0ACP) + H+ + Malonyl-[acyl-carrier protein] => 3-Oxotetradecanoyl-[acyl-carrier protein] + Acyl carrier protein + CO2 | cytosol | 2.3.1.86 | WP_091363990.1 | -
3-oxoacyl-[acyl-carrier-protein] reductase (n-C14:0) | 3-Oxotetradecanoyl-[acyl-carrier protein] + H+ + NADPH <=> (R)-3-Hydroxytetradecanoyl-[acyl-carrier protein] + NADP+ | cytosol | 2.3.1.86 | WP_091363988.1 | -
3-hydroxyacyl-[acyl-carrier-protein] dehydratase (n-C14:0) | (R)-3-Hydroxytetradecanoyl-[acyl-carrier protein] => H2O + Trans-Tetradec-2-enoyl-[acyl-carrier protein] | cytosol | 4.2.1.59 | WP_091362742.1 | -
Enoyl-[acyl-carrier-protein] reductase (NADH) (n-C14:0) | H+ + NADH + Trans-Tetradec-2-enoyl-[acyl-carrier protein] => Myristoyl-ACP (n-C14:0ACP) + NAD+ | cytosol | 2.3.1.- | WP_091363386.1 | -
3-oxoacyl-[acyl-carrier-protein] synthase (n-C16:0) | H+ + Malonyl-[acyl-carrier protein] + Myristoyl-ACP (n-C14:0ACP) => 3-Oxohexadecanoyl-[acyl-carrier protein] + Acyl carrier protein + CO2 | cytosol | 2.3.1.86 | WP_091363990.1 | -
3-oxoacyl-[acyl-carrier-protein] reductase (n-C16:0) | 3-Oxohexadecanoyl-[acyl-carrier protein] + H+ + NADPH <=> R-3-hydroxypalmitoyl-[acyl-carrier protein] + NADP+ | cytosol | 2.3.1.86 | WP_091363988.1 | -
3-hydroxyacyl-[acyl-carrier-protein] dehydratase (n-C16:0) | R-3-hydroxypalmitoyl-[acyl-carrier protein] => H2O + Trans-Hexadec-2-enoyl-[acyl-carrier protein] | cytosol | 4.2.1.59 | WP_091362742.1 | -
Enoyl-[acyl-carrier-protein] reductase (NADH) (n-C16:0) | H+ + NADH + Trans-Hexadec-2-enoyl-[acyl-carrier protein] => NAD+ + Palmitoyl-ACP (n-C16:0ACP) | cytosol | 1.3.1.9 | WP_091363386.1 | -
3-oxoacyl-[acyl-carrier-protein] synthase (n-C18:0) | H+ + Malonyl-[acyl-carrier protein] + Palmitoyl-ACP (n-C16:0ACP) => 3-Oxooctadecanoyl-[acyl-carrier protein] + Acyl carrier protein + CO2 | cytosol | 2.3.1.41 | WP_091363990.1 | -
3-oxoacyl-[acyl-carrier-protein] reductase (n-C18:0) | 3-Oxooctadecanoyl-[acyl-carrier protein] + H+ + NADPH <=> (R)-3-Hydroxyoctadecanoyl-[acyl-carrier protein] + NADP+ | cytosol | 1.1.1.100 | WP_091363988.1 | -
3-hydroxyacyl-[acyl-carrier-protein] dehydratase (n-C18:0) | (R)-3-Hydroxyoctadecanoyl-[acyl-carrier protein] => H2O + Trans-octadec-2-enoyl-[acyl-carrier protein] | cytosol | 4.2.1.61 | WP_091362742.1 | -
Enoyl-[acyl-carrier-protein] reductase (NADH) (n-C18:0) | H+ + NADH + Trans-octadec-2-enoyl-[acyl-carrier protein] => NAD+ + Octadecanoyl-ACP (n-C18:0ACP) | cytosol | 1.3.1.9 | WP_091363386.1 | -
Acyl-[acyl-carrier-protein] synthetase (n-C14:0) | Acyl carrier protein + ATP + Tetradecanoate (n-C14:0) => AMP + Myristoyl-ACP (n-C14:0ACP) + Diphosphate | cytosol | 6.2.1.20 | - | -
Acyl-[acyl-carrier-protein] synthetase  (n-C16:0) | Acyl carrier protein + ATP + Hexadecanoate (n-C16:0) => AMP + Palmitoyl-ACP (n-C16:0ACP) + Diphosphate | cytosol | 6.2.1.20 | - | -
Acyl-[acyl-carrier-protein] synthetase  (n-C16:1) | Acyl carrier protein + ATP + Hexadecenoate (n-C16:1) => AMP + Cis-hexadec-9-enoyl-[acyl-carrier protein] (n-C16:1) + Diphosphate | cytosol | - | - | -
3-oxoacyl-[acyl-carrier-protein] synthase (n-C18:1) | H+ + Cis-hexadec-9-enoyl-[acyl-carrier protein] (n-C16:1) + Malonyl-[acyl-carrier protein] => 3-oxo-cis-vacc-11-enoyl-[acyl-carrier protein] + Acyl carrier protein + CO2 | cytosol | 2.3.1.179 | WP_091363990.1 | -
3-oxoacyl-[acyl-carrier-protein] reductase (n-C18:1) | 3-oxo-cis-vacc-11-enoyl-[acyl-carrier protein] + H+ + NADPH => (R)-3-hydroxy-cis-vacc-11-enoyl-[acyl-carrier protein] + NADP+ | cytosol | 1.1.1.100 | WP_091363988.1 | -
3-hydroxyacyl-[acyl-carrier-protein] dehydratase (n-C18:1) | (R)-3-hydroxy-cis-vacc-11-enoyl-[acyl-carrier protein] => H2O + Trans-3-cis-11-vacceoyl-[acyl-carrier protein] | cytosol | 4.2.1.61 | WP_091362742.1 | -
Enoyl-[acyl-carrier-protein] reductase (NADH) (n-C18:1) | H+ + NADH + Trans-3-cis-11-vacceoyl-[acyl-carrier protein] => NAD+ + Cis-octadec-11-enoyl-[acyl-carrier protein] (n-C18:1) | cytosol | 1.3.1.9 | WP_091363386.1 | -
Acyl-[acyl-carrier-protein] synthetase  (n-C18:1) | Acyl carrier protein + ATP + Octadecenoate (n-C18:1) => AMP + Cis-octadec-11-enoyl-[acyl-carrier protein] (n-C18:1) + Diphosphate | cytosol | - | - | -
Acyl-[acyl-carrier-protein] synthetase  (n-C18:0) | Acyl carrier protein + ATP + Octadecanoate (n-C18:0) => AMP + Octadecanoyl-ACP (n-C18:0ACP) + Diphosphate | cytosol | 6.2.1.20 | - | -
Acyl-[acyl-carrier-protein] synthetase  (n-C12:0) | Acyl carrier protein + ATP + Dodecanoate (n-C12:0) => AMP + Dodecanoyl-ACP (n-C12:0ACP) + Diphosphate | cytosol | 6.2.1. | - | -
Acyl-[acyl-carrier-protein] synthetase  (n-C10:0) | Acyl carrier protein + ATP + Decanoate (n-C10:0) => AMP + Decanoyl-ACP (n-C10:0ACP) + Diphosphate | cytosol | 6.2.1.20 | - | -
Trans-2-decenoyl-ACP isomerase | Trans-Dec-2-enoyl-[acyl-carrier protein] <=> Cis-dec-3-enoyl-[acyl-carrier protein] (n-C10:1) | cytosol | - | WP_091362742.1 | -
3-oxoacyl-[acyl-carrier-protein] synthase (n-C12:1) | Cis-dec-3-enoyl-[acyl-carrier protein] (n-C10:1) + H+ + Malonyl-[acyl-carrier protein] => 3-oxo-cis-dodec-5-enoyl-[acyl-carrier protein] + Acyl carrier protein + CO2 | cytosol | 2.3.1.41 | WP_091363990.1 | -
3-oxoacyl-[acyl-carrier-protein] reductase (n-C12:1) | 3-oxo-cis-dodec-5-enoyl-[acyl-carrier protein] + H+ + NADPH => (R)-3-hydroxy-cis-dodec-5-enoyl-[acyl-carrier protein] + NADP+ | cytosol | 1.1.1.100 | WP_091363988.1 | -
3-hydroxyacyl-[acyl-carrier-protein] dehydratase (n-C12:1) | (R)-3-hydroxy-cis-dodec-5-enoyl-[acyl-carrier protein] => H2O + Trans-3-cis-5-dodecenoyl-[acyl-carrier protein] | cytosol | 4.2.1.61 | WP_091362742.1 | -
Enoyl-[acyl-carrier-protein] reductase (NADH) (n-C12:1) | H+ + NADH + Trans-3-cis-5-dodecenoyl-[acyl-carrier protein] => Cis-dodec-5-enoyl-[acyl-carrier protein] (n-C12:1) + NAD+ | cytosol | 1.3.1.9 | WP_091363386.1 | -
3-oxoacyl-[acyl-carrier-protein] synthase (n-C14:1) | Cis-dodec-5-enoyl-[acyl-carrier protein] (n-C12:1) + H+ + Malonyl-[acyl-carrier protein] => 3-oxo-cis-myristol-7-eoyl-[acyl-carrier protein] + Acyl carrier protein + CO2 | cytosol | 2.3.1.41 | WP_091363990.1 | -
3-oxoacyl-[acyl-carrier-protein] reductase (n-C14:1) | 3-oxo-cis-myristol-7-eoyl-[acyl-carrier protein] + H+ + NADPH => (R)-3-hydroxy-cis-myristol-7-eoyl-[acyl-carrier protein] + NADP+ | cytosol | 1.1.1.100 | WP_091363988.1 | -
3-hydroxyacyl-[acyl-carrier-protein] dehydratase (n-C14:1) | (R)-3-hydroxy-cis-myristol-7-eoyl-[acyl-carrier protein] => H2O + Trans-3-cis-7-myristoleoyl-[acyl-carrier protein] | cytosol | 4.2.1.61 | WP_091362742.1 | -
Enoyl-[acyl-carrier-protein] reductase (NADH) (n-C14:1) | H+ + NADH + Trans-3-cis-7-myristoleoyl-[acyl-carrier protein] => NAD+ + Cis-tetradec-7-enoyl-[acyl-carrier protein] (n-C14:1) | cytosol | 1.3.1.9 | WP_091363386.1 | -
3-oxoacyl-[acyl-carrier-protein] synthase (n-C16:1) | H+ + Malonyl-[acyl-carrier protein] + Cis-tetradec-7-enoyl-[acyl-carrier protein] (n-C14:1) => 3-oxo-cis-palm-9-eoyl-[acyl-carrier protein] + Acyl carrier protein + CO2 | cytosol | 2.3.1.41 | WP_091363990.1 | -
3-oxoacyl-[acyl-carrier-protein] reductase (n-C16:1) | 3-oxo-cis-palm-9-eoyl-[acyl-carrier protein] + H+ + NADPH => (R)-3-hydroxy-cis-palm-9-eoyl-[acyl-carrier protein] + NADP+ | cytosol | 1.1.1.100 | WP_091363988.1 | -
3-hydroxyacyl-[acyl-carrier-protein] dehydratase (n-C16:1) | (R)-3-hydroxy-cis-palm-9-eoyl-[acyl-carrier protein] => H2O + Trans-3-cis-9-palmitoleoyl-[acyl-carrier protein] | cytosol | 4.2.1.61 | WP_091362742.1 | -
Enoyl-[acyl-carrier-protein] reductase (NADH) (n-C16:1) | H+ + NADH + Trans-3-cis-9-palmitoleoyl-[acyl-carrier protein] => Cis-hexadec-9-enoyl-[acyl-carrier protein] (n-C16:1) + NAD+ | cytosol | 1.3.1.9 | WP_091363386.1 | -
D-alanine-D-alanine ligase (reversible) | 2 D-Alanine + ATP <=> ADP + D-Alanyl-D-alanine + H+ + Phosphate | cytosol | 6.3.2.4 | WP_091363436.1 | -
UDP-N-acetylmuramoyl-L-alanyl-D-glutamyl-meso-2,6-diaminopimeloyl-D-alanyl-D-alanine synthetase | D-Alanyl-D-alanine + ATP + UDP-N-acetylmuramoyl-L-alanyl-D-gamma-glutamyl-meso-2,6-diaminopimelate => ADP + H+ + Phosphate + UDP-N-acetylmuramoyl-L-alanyl-D-glutamyl-meso-2,6-diaminopimeloyl-D-alanyl-D-alanine | cytosol | 6.3.2.10 | WP_091363424.1 | -
Phospho-N-acetylmuramoyl-pentapeptide-transferase (meso-2,6-diaminopimelate) | Undecaprenyl phosphate + UDP-N-acetylmuramoyl-L-alanyl-D-glutamyl-meso-2,6-diaminopimeloyl-D-alanyl-D-alanine => Undecaprenyl-diphospho-N-acetylmuramoyl-L-alanyl-D-glutamyl-meso-2,6-diaminopimeloyl-D-alanyl-D-alanine + UMP | cytosol | 2.7.8.13 | WP_091363426.1 | -
UDP-N-acetylglucosamine-N-acetylmuramyl-(pentapeptide)pyrophosphoryl-undecaprenol N-acetylglucosamine transferase | UDP-N-acetyl-D-glucosamine + Undecaprenyl-diphospho-N-acetylmuramoyl-L-alanyl-D-glutamyl-meso-2,6-diaminopimeloyl-D-alanyl-D-alanine => H+ + Undecaprenyl-diphospho-N-acetylmuramoyl-(N-acetylglucosamine)-L-ala-D-glu-meso-2,6-diaminopimeloyl-D-ala-D-ala + UDP | cytosol | 2.4.1.227 | WP_091363432.1 or WP_091363471.1 | -
Fatty-acid-CoA thioesterase (decanoate) | Decanoyl-CoA (n-C10:0CoA) + H2O => CoA + Decanoate (n-C10:0) + H+ | cytosol | 3.1.2.2 | - | -
Fatty-acid-CoA thioesterase (octadecenoate) | H2O + Octadecenoyl-CoA (n-C18:1CoA) => CoA + H+ + Octadecenoate (n-C18:1) | cytosol | - | - | -
Fatty-acid-CoA ligase (tetradecanoate transport via vectoral Co-A coupling) | ATP [cytosol] + CoA [cytosol] + H+ [periplasm] + Tetradecanoate (n-C14:0) [periplasm] => AMP [cytosol] + H+ [cytosol] + Diphosphate [cytosol] + Tetradecanoyl-CoA (n-C14:0CoA) [cytosol] | several | - | - | -
Fatty-acid-CoA thioesterase (tetradecanoate) | H2O + Tetradecanoyl-CoA (n-C14:0CoA) => CoA + H+ + Tetradecanoate (n-C14:0) | cytosol | 3.1.2.2 | - | -
Fatty-acid-CoA ligase (tetradecenoate transport via vectoral Co-A coupling) | ATP [cytosol] + CoA [cytosol] + H+ [periplasm] + Tetradecenoate (n-C14:1) [periplasm] => AMP [cytosol] + H+ [cytosol] + Diphosphate [cytosol] + Tetradecenoyl-CoA (n-C14:1CoA) [cytosol] | several | - | - | -
Fatty-acid-CoA thioesterase (tetradecenoate) | H2O + Tetradecenoyl-CoA (n-C14:1CoA) => CoA + H+ + Tetradecenoate (n-C14:1) | cytosol | - | - | -
Fatty-acid-CoA ligase (hexadecenoate transport via vectoral Co-A coupling) | ATP [cytosol] + CoA [cytosol] + H+ [periplasm] + Hexadecenoate (n-C16:1) [periplasm] => AMP [cytosol] + H+ [cytosol] + Hexadecenoyl-CoA (n-C16:1CoA) [cytosol] + Diphosphate [cytosol] | several | - | - | -
Fatty-acid-CoA thioesterase (hexadecenoate) | H2O + Hexadecenoyl-CoA (n-C16:1CoA) => CoA + H+ + Hexadecenoate (n-C16:1) | cytosol | - | - | -
Fatty-acid-CoA ligase (octadecanoate transport via vectoral Co-A coupling) | ATP [cytosol] + CoA [cytosol] + H+ [periplasm] + Octadecanoate (n-C18:0) [periplasm] => AMP [cytosol] + H+ [cytosol] + Diphosphate [cytosol] + Stearoyl-CoA (n-C18:0CoA) [cytosol] | several | - | - | -
Glucosamine-1-phosphate N-acetyltransferase | Acetyl-CoA + D-Glucosamine 1-phosphate => N-Acetyl-D-glucosamine 1-phosphate + CoA + H+ | cytosol | 2.3.1.157 | WP_091364049.1 | -
UDP-N-acetylglucosamine diphosphorylase | N-Acetyl-D-glucosamine 1-phosphate + H+ + UTP => Diphosphate + UDP-N-acetyl-D-glucosamine | cytosol | 2.7.7.23 | WP_091364049.1 | -
UDP-N-acetylglucosamine 1-carboxyvinyltransferase | Phosphoenolpyruvate + UDP-N-acetyl-D-glucosamine => Phosphate + UDP-N-acetyl-3-O-(1-carboxyvinyl)-D-glucosamine | cytosol | 2.5.1.7 | WP_091364759.1 | -
UDP-N-acetylenolpyruvoylglucosamine reductase | H+ + NADPH + UDP-N-acetyl-3-O-(1-carboxyvinyl)-D-glucosamine => NADP+ + UDP-N-acetylmuramate | cytosol | 1.3.1.98 | WP_091364992.1 | -
UDP-N-acetylmuramoyl-L-alanine synthetase | L-Alanine + ATP + UDP-N-acetylmuramate => ADP + H+ + Phosphate + UDP-N-acetylmuramoyl-L-alanine | cytosol | 6.3.2.8 | WP_091363434.1 | -
UDP-N-acetylmuramoyl-L-alanyl-D-glutamate synthetase | ATP + D-Glutamate + UDP-N-acetylmuramoyl-L-alanine => ADP + H+ + Phosphate + UDP-N-acetylmuramoyl-L-alanyl-D-glutamate | cytosol | 6.3.2.9 | WP_091363429.1 | -
UDP-N-acetylmuramoyl-L-alanyl-D-glutamyl-meso-2,6-diaminopimelate synthetase | Meso-2,6-Diaminoheptanedioate + ATP + UDP-N-acetylmuramoyl-L-alanyl-D-glutamate => ADP + H+ + Phosphate + UDP-N-acetylmuramoyl-L-alanyl-D-gamma-glutamyl-meso-2,6-diaminopimelate | cytosol | 6.3.2.13 | WP_091363421.1 | -
UTP-glucose-1-phosphate uridylyltransferase (irreversible) | D-Glucose 1-phosphate + H+ + UTP => Diphosphate + UDPglucose | cytosol | 2.7.7.9 | WP_091364961.1 | -
UDPglucose 6-dehydrogenase | H2O + 2 NAD+ + UDPglucose => 3 H+ + 2 NADH + UDP-D-glucuronate | cytosol | 1.1.1.22 | WP_091363994.1 | -
Glutamine-fructose-6-phosphate transaminase | D-Fructose 6-phosphate + L-Glutamine => D-Glucosamine 6-phosphate + L-Glutamate | cytosol | 2.6.1.16 | WP_091364275.1 | -
Phosphoglucosamine mutase | D-Glucosamine 1-phosphate <=> D-Glucosamine 6-phosphate | cytosol | 5.4.2.10 | WP_091363034.1 | -
Glutamate racemase | D-Glutamate <=> L-Glutamate | cytosol | 5.1.1.3 | WP_091362565.1 | -
Murein D,D-carboxypeptidase (murein5p3p) (periplasm) | H2O + Two linked disacharide pentapeptide and tripeptide murein units (uncrosslinked, middle of chain) => D-Alanine + Two linked disacharide tetrapeptide and tripeptide murein units (uncrosslinked, middle of chain) | extracellular space | 3.4.16.4 | WP_091363747.1 or WP_091365531.1 | -
Murein polymerizing transglycosylase | 2 Undecaprenyl-diphospho-N-acetylmuramoyl-(N-acetylglucosamine)-L-ala-D-glu-meso-2,6-diaminopimeloyl-D-ala-D-ala => 2 H+ + Two linked disacharide pentapeptide murein units (uncrosslinked, middle of chain) + 2 Undecaprenyl diphosphate | extracellular space | - | WP_091362968.1 | -
Murein crosslinking transpeptidase 1A:(A2pm->D-ala) (periplasm) | Two linked disacharide pentapeptide murein units (uncrosslinked, middle of chain) => D-Alanine + Two disacharide linked murein units, pentapeptide crosslinked tetrapeptide (A2pm->D-ala) (middle of chain) | extracellular space | - | WP_091362968.1 | -
Murein D,D-carboxypeptidase (murein5px4p) (periplasm) | H2O + Two disacharide linked murein units, pentapeptide crosslinked tetrapeptide (A2pm->D-ala) (middle of chain) => D-Alanine + Two disacharide linked murein units, tetrapeptide corsslinked tetrapeptide (A2pm->D-ala) (middle of chain) | extracellular space | 3.4.16.4 | WP_091363747.1 or WP_091365531.1 | -
Murein crosslinking transpeptidase 1B:(A2pm->A2pm) (periplasm) | Two linked disacharide pentapeptide murein units (uncrosslinked, middle of chain) => D-Alanyl-D-alanine + Two disacharide linked murein units, pentapeptide corsslinked tripeptide (A2pm->A2pm) (middle of chain) | extracellular space | - | WP_091362968.1 | -
Murein D,D-carboxypeptidase (murein5p5p) (periplasm) | H2O + Two linked disacharide pentapeptide murein units (uncrosslinked, middle of chain) => D-Alanine + Two linked disacharide pentapeptide and tetrapeptide murein units (uncrosslinked, middle of chain) | extracellular space | 3.4.16.4 | WP_091363747.1 or WP_091365531.1 | -
Murein D,D-carboxypeptidase (murein5p4p) (periplasm) | H2O + Two linked disacharide pentapeptide and tetrapeptide murein units (uncrosslinked, middle of chain) => D-Alanine + Two linked disacharide tetrapeptide murein units (uncrosslinked, middle of chain) | extracellular space | 3.4.16.4 | WP_091363747.1 or WP_091365531.1 | -
Murein polymerizing transglycosylase 2 (three linked units) | Two linked disacharide pentapeptide murein units (uncrosslinked, middle of chain) + Undecaprenyl-diphospho-N-acetylmuramoyl-(N-acetylglucosamine)-L-ala-D-glu-meso-2,6-diaminopimeloyl-D-ala-D-ala => H+ + Three linked disacharide pentapeptide murein units (uncrosslinked, middle of chain) + Undecaprenyl diphosphate | extracellular space | - | WP_091362968.1 | -
Murein crosslinking transpeptidase 1A:(A2pm->D-ala) (periplasm) | Three linked disacharide pentapeptide murein units (uncrosslinked, middle of chain) => 2 D-Alanine + Three disacharide linked murein units (pentapeptide crosslinked tetrapeptide (A2pm->D-ala) tetrapeptide corsslinked tetrapeptide (A2pm->D-ala)) (middle of chain) | extracellular space | - | WP_091362968.1 | -
Murein D,D-carboxypeptidase (murein5px4px4p) (periplasm) | H2O + Three disacharide linked murein units (pentapeptide crosslinked tetrapeptide (A2pm->D-ala) tetrapeptide corsslinked tetrapeptide (A2pm->D-ala)) (middle of chain) => D-Alanine + Three disacharide linked murein units (tetrapeptide crosslinked tetrapeptide (A2pm->D-ala) & tetrapeptide corsslinked tetrapeptide (A2pm->D-ala)) (middle of chain) | extracellular space | 3.4.16.4 | WP_091363747.1 or WP_091365531.1 | -
Undecaprenyl-diphosphatase (periplasm) | H2O + Undecaprenyl diphosphate => H+ + Phosphate + Undecaprenyl phosphate | extracellular space | - | WP_091364450.1 | -
Undecaprenyl-diphosphatase | H2O + Undecaprenyl diphosphate => H+ + Phosphate + Undecaprenyl phosphate | cytosol | - | WP_091364450.1 | -
Undecaprenyl phosphate 4-amino-4-deoxy L-arabinose synthase | Undecaprenyl phosphate + Uridine 5''-diphospho-{beta}-4-deoxy-4-amino-L-arabinose => Undecaprenyl phosphate-4-amino-4-deoxy-L-arabinose + UDP | cytosol | - | - | -
GDP-mannose phyrophosphatase | GDP-D-mannose + H2O => GMP + 2 H+ + D-Mannose 1-phosphate | cytosol | 3.6.1.21 | - | -
Mannose-1-phosphate guanylyltransferase (GDP) | GDP + H+ + D-Mannose 1-phosphate => GDP-D-mannose + Phosphate | cytosol | 2.7.7.22 | WP_091363480.1 | -

Subsystem: Cell Envelope Biosynthesis